output_orthofinder_from_UTI89 (PaulineGHG/aucomana): inosine-5'-phosphate biosynthesis II
Organism: an organism or community that the file does not name
5 reactions and 5 genes.

reaction | equation | compartment | EC | gene rule | PMID
phosphoribosylaminoimidazole carboxylase | 5-amino-1-(5-phospho-D-ribosyl)imidazole-4-carboxylate + 2 H+ <=> 5-amino-1-(5-phospho-β-D-ribosyl)imidazole + CO2 | cytosol | - | (ECIAI1_0524) or (ECIAI1_0525) | -
bifunctional AICAR formyltransferase/IMP cyclohydrolase | IMP + H2O <=> 5-formamido-1-(5-phospho-D-ribosyl)-imidazole-4-carboxamide | cytosol | - | ECIAI1_4221 | -
bifunctional AICAR formyltransferase/IMP cyclohydrolase | an N10-formyltetrahydrofolate + 5-amino-1-(5-phospho-D-ribosyl)imidazole-4-carboxamide <=> a tetrahydrofolate + 5-formamido-1-(5-phospho-D-ribosyl)-imidazole-4-carboxamide | cytosol | - | ECIAI1_4221 | -
phosphoribosylaminoimidazole-succinocarboxamide synthetase | ATP + L-aspartate + 5-amino-1-(5-phospho-D-ribosyl)imidazole-4-carboxylate => H+ + ADP + phosphate + 5'-phosphoribosyl-4-(N-succinocarboxamide)-5-aminoimidazole | cytosol | - | ECIAI1_2527 | -
adenylosuccinate lyase | 5'-phosphoribosyl-4-(N-succinocarboxamide)-5-aminoimidazole <=> 5-amino-1-(5-phospho-D-ribosyl)imidazole-4-carboxamide + fumarate | cytosol | - | ECIAI1_1169 | -